R Group Synthesis in Mus musculus
Subsystem of Mus musculus (cnapy-org/metabolic-pathway-maps), a genome-scale metabolic model of Mus musculus. It holds 50 reactions.

reaction | equation | compartment | EC | gene rule | PMID
ARTCOAL1: R group coenzyme a ligase | Rtotal c + CoA <-> Rtotalcoa c | cytosol | - | - | -
ARTPLM1: R group to palmitate conversion | Rtotalcoa c <-> Palmitoyl-CoA (n-C16:0CoA) | cytosol | - | - | -
ARTFR11: R group artificial flux | Palmitoyl-CoA (n-C16:0CoA) -> R1coa hs c | cytosol | - | - | -
RTOT1: R total flux | R1coa hs c -> Rtotalcoa c | cytosol | - | - | -
RTOT_3: RTOT 3 | R1coa hs c + R2coa hs c -> 2 Rtotal3coa c | cytosol | - | - | -
ARTCOAL3: R group coenzyme a ligase | Rtotal3 c + CoA <-> Rtotal3coa c | cytosol | - | - | -
ARTPLM3: R group to palmitate conversion | Rtotal3coa c <-> Palmitoyl-CoA (n-C16:0CoA) | cytosol | - | - | -
ARTPLM2: R group to palmitate conversion | Rtotal2coa c <-> Palmitoyl-CoA (n-C16:0CoA) | cytosol | - | - | -
ARTCOAL2: R group coenzyme a ligase | Rtotal2 c + CoA <-> Rtotal2coa c | cytosol | - | - | -
ARTFR12: R group artificial flux (C16:1) | FADH2 [mitochondria] + Hexadecenoyl-CoA (n-C16:1CoA) [cytosol] -> R1coa hs c [cytosol] + FAD [mitochondria] | several | - | - | -
ARTFR13: R group artificial flux | Tetradecanoyl-CoA (n-C14:0CoA) -> 0.875 R1coa hs c | cytosol | - | - | -
ARTFR202: R group artificial flux (C18:3, n-3) | 2 FADH2 [mitochondria] + H+ [mitochondria] + Lnlncacoa c [cytosol] + NADPH [mitochondria] -> 1.125 R2coa hs c [cytosol] + 2 FAD [mitochondria] + NADP+ [mitochondria] | several | - | - | -
RTOT2: R total flux | R2coa hs c -> Rtotalcoa c | cytosol | - | - | -
RTOT_2: RTOT 2 | R2coa hs c + R4coa hs c -> 2 Rtotal2coa c | cytosol | - | - | -
ARTFR203: R group artificial flux | 2 FADH2 [mitochondria] + H+ [mitochondria] + Lnlncgcoa c [cytosol] + NADPH [mitochondria] -> 1.125 R2coa hs c [cytosol] + 2 FAD [mitochondria] + NADP+ [mitochondria] | several | - | - | -
ARTFR204: R group artificial flux | 2 FADH2 [mitochondria] + 2 H+ [mitochondria] + 2 NADPH [mitochondria] + Strdnccoa c [cytosol] -> 1.125 R2coa hs c [cytosol] + 2 FAD [mitochondria] + 2 NADP+ [mitochondria] | several | - | - | -
ARTFR205: R group artificial flux | Dlnlcgcoa c [cytosol] + 2 FADH2 [mitochondria] + H+ [mitochondria] + NADPH [mitochondria] -> 1.25 R2coa hs c [cytosol] + 2 FAD [mitochondria] + NADP+ [mitochondria] | several | - | - | -
ARTFR206: R group artificial flux | Arachdcoa c [cytosol] + 2 FADH2 [mitochondria] + 2 H+ [mitochondria] + 2 NADPH [mitochondria] -> 1.25 R2coa hs c [cytosol] + 2 FAD [mitochondria] + 2 NADP+ [mitochondria] | several | - | - | -
ARTFR207: R group artificial flux | Arachidyl coenzyme A -> 1.25 R2coa hs c | cytosol | - | - | -
ARTFR208: R group artificial flux | 3 FADH2 [mitochondria] + 2 H+ [mitochondria] + 2 NADPH [mitochondria] + Tmndnccoa c [cytosol] -> 1.25 R2coa hs c [cytosol] + 3 FAD [mitochondria] + 2 NADP+ [mitochondria] | several | - | - | -
ARTFR209: R group artificial flux | Adrncoa c [cytosol] + 2 FADH2 [mitochondria] + 2 H+ [mitochondria] + 2 NADPH [mitochondria] -> 1.375 R2coa hs c [cytosol] + 2 FAD [mitochondria] + 2 NADP+ [mitochondria] | several | - | - | -
ARTFR210: R group artificial flux | FADH2 [mitochondria] + H+ [mitochondria] + Lnlccoa c [cytosol] + NADPH [mitochondria] -> 1.125 R2coa hs c [cytosol] + FAD [mitochondria] + NADP+ [mitochondria] | several | - | - | -
ARTFR211: R group artificial flux | Clpndcoa c [cytosol] + 3 FADH2 [mitochondria] + 2 H+ [mitochondria] + 2 NADPH [mitochondria] -> 1.375 R2coa hs c [cytosol] + 3 FAD [mitochondria] + 2 NADP+ [mitochondria] | several | - | - | -
ARTFR212: R group artificial flux | Dcsptn1coa c [cytosol] + 3 FADH2 [mitochondria] + 2 H+ [mitochondria] + 2 NADPH [mitochondria] -> 1.375 R2coa hs c [cytosol] + 3 FAD [mitochondria] + 2 NADP+ [mitochondria] | several | - | - | -
ARTFR213: R group artificial flux | C226coa c [cytosol] + 3 FADH2 [mitochondria] + 3 H+ [mitochondria] + 3 NADPH [mitochondria] -> 1.375 R2coa hs c [cytosol] + 3 FAD [mitochondria] + 3 NADP+ [mitochondria] | several | - | - | -
ARTFR31: R group artificial flux | Stearoyl-CoA (n-C18:0CoA) -> 1.125 R3coa hs c | cytosol | - | - | -
RTOT3: R total flux | R3coa hs c -> Rtotalcoa c | cytosol | - | - | -
ARTFR32: R group artificial flux | FADH2 [mitochondria] + Octadecenoyl-CoA (n-C18:1CoA) [cytosol] -> 1.125 R3coa hs c [cytosol] + FAD [mitochondria] | several | - | - | -
ARTFR33: R group artificial flux | FADH2 [mitochondria] + Vacccoa c [cytosol] -> 1.125 R3coa hs c [cytosol] + FAD [mitochondria] | several | - | - | -
ARTFR34: R group artificial flux | 2 FADH2 [mitochondria] + Lneldccoa c [cytosol] -> 1.125 R3coa hs c [cytosol] + 2 FAD [mitochondria] | several | - | - | -
ARTFR41: R group artificial flux | FADH2 [mitochondria] + Hexadecenoyl-CoA (n-C16:1CoA) [cytosol] -> R4coa hs c [cytosol] + FAD [mitochondria] | several | - | - | -
RTOT4: R total flux | R4coa hs c -> Rtotalcoa c | cytosol | - | - | -
ARTFR42: R group artificial flux | FADH2 [mitochondria] + Octadecenoyl-CoA (n-C18:1CoA) [cytosol] -> 1.125 R4coa hs c [cytosol] + FAD [mitochondria] | several | - | - | -
ARTFR43: R group artificial flux | FADH2 [mitochondria] + Vacccoa c [cytosol] -> 1.125 R4coa hs c [cytosol] + FAD [mitochondria] | several | - | - | -
ARTFR44: R group artificial flux | 2 FADH2 [mitochondria] + Lneldccoa c [cytosol] -> 1.125 R4coa hs c [cytosol] + 2 FAD [mitochondria] | several | - | - | -
ARTFR45: R group artificial flux | FADH2 [mitochondria] + Nrvnccoa c [cytosol] -> 1.5 R4coa hs c [cytosol] + FAD [mitochondria] | several | - | - | -
ARTFR46: R group artificial flux | FADH2 [mitochondria] + Trans-Octadec-2-enoyl-CoA [cytosol] -> 1.125 R4coa hs c [cytosol] + FAD [mitochondria] | several | - | - | -
ARTFR51: R group artificial flux | Lgnccoa c -> 1.5 R5coa hs c | cytosol | - | - | -
RTOT5: R total flux | R5coa hs c -> Rtotalcoa c | cytosol | - | - | -
ARTFR52: R group artificial flux | Hexacosanoyl CoA n C260CoA C47H82N7O17P3S -> 1.625 R5coa hs c | cytosol | - | - | -
ARTFR53: R group artificial flux | Eicostetcoa c [cytosol] + 2 FADH2 [mitochondria] + 2 H+ [mitochondria] + 2 NADPH [mitochondria] -> 1.25 R5coa hs c [cytosol] + 2 FAD [mitochondria] + 2 NADP+ [mitochondria] | several | - | - | -
ARTFR54: R group artificial flux | 3 FADH2 [mitochondria] + 2 H+ [mitochondria] + 2 NADPH [mitochondria] + Tetpent6coa c [cytosol] -> 1.5 R5coa hs c [cytosol] + 3 FAD [mitochondria] + 2 NADP+ [mitochondria] | several | - | - | -
ARTFR55: R group artificial flux | 3 FADH2 [mitochondria] + 2 H+ [mitochondria] + 2 NADPH [mitochondria] + Tetpent3coa c [cytosol] -> 1.5 R5coa hs c [cytosol] + 3 FAD [mitochondria] + 2 NADP+ [mitochondria] | several | - | - | -
ARTFR56: R group artificial flux | 2 FADH2 [mitochondria] + 2 H+ [mitochondria] + 2 NADPH [mitochondria] + Tettet6coa c [cytosol] -> 1.5 R5coa hs c [cytosol] + 2 FAD [mitochondria] + 2 NADP+ [mitochondria] | several | - | - | -
ARTFR57: R group artificial flux | 3 FADH2 [mitochondria] + 3 H+ [mitochondria] + 3 NADPH [mitochondria] + Tethex3coa c [cytosol] -> 1.5 R5coa hs c [cytosol] + 3 FAD [mitochondria] + 3 NADP+ [mitochondria] | several | - | - | -
ARTFR61: R group artificial flux | FADH2 [mitochondria] + Trans-Hexadec-2-enoyl-CoA [cytosol] -> R6coa hs c [cytosol] + FAD [mitochondria] | several | - | - | -
RTOT6: R total flux | R6coa hs c -> Rtotalcoa c | cytosol | - | - | -
ARTPLM1m: R group to palmitate conversion | Rtotalcoa c <-> Palmitoyl-CoA (n-C16:0CoA) | mitochondria | - | - | -
ARTPLM2m: R group to palmitate conversion | Rtotal2coa c <-> Palmitoyl-CoA (n-C16:0CoA) | mitochondria | - | - | -
ARTPLM3m: R group to palmitate conversion | Rtotal3coa c <-> Palmitoyl-CoA (n-C16:0CoA) | mitochondria | - | - | -